TRUNC_100 (petemeng/metagenomics-best-practices): adenosine deoxyribonucleotides de novo biosynthesis
Organism: an organism or community that the file does not name
17 reactions and 4 genes.

1. ATP:2'-deoxy-5-hydroxymethylcytidine-5'-diphosphate phosphotransferase (rxn00107_c0), EC 2.7.4.6
   ATP + 2'-Deoxy-5-hydroxymethylcytidine-5'-diphosphate <-> ADP + 2'-Deoxy-5-hydroxymethylcytidine-5'-triphosphate  (cytosol)
   Genes: TRUNC_100__k141_26498_10 or TRUNC_100__k141_52732_4
   KEGG R00139; MetaNetX MNXR106405

2. ATP:UDP phosphotransferase (rxn00117_c0), EC 2.7.4.6
   ATP + UDP <-> ADP + UTP  (cytosol)
   Genes: TRUNC_100__k141_26498_10 or TRUNC_100__k141_52732_4
   KEGG R00156; MetaNetX MNXR101935

3. ATP:GDP phosphotransferase (rxn00237_c0), EC 2.7.4.6
   ATP + GDP <-> ADP + GTP  (cytosol)
   Genes: TRUNC_100__k141_26498_10 or TRUNC_100__k141_52732_4
   KEGG R00330; MetaNetX MNXR96119

4. ATP:nucleoside-diphosphate phosphotransferase (rxn00238_c0), EC 2.7.4.6
   ATP + NDP <-> ADP + NTP  (cytosol)
   Genes: TRUNC_100__k141_26498_10 or TRUNC_100__k141_52732_4
   KEGG R00331; MetaNetX MNXR106478

5. ATP:CDP phosphotransferase (rxn00409_c0), EC 2.7.4.6
   ATP + CDP <-> ADP + CTP  (cytosol)
   Genes: TRUNC_100__k141_26498_10 or TRUNC_100__k141_52732_4
   KEGG R00570; MetaNetX MNXR101936

6. ATP:IDP phosphotransferase (rxn00515_c0), EC 2.7.4.6
   ATP + IDP <-> ADP + ITP  (cytosol)
   Genes: TRUNC_100__k141_26498_10 or TRUNC_100__k141_52732_4
   KEGG R00722; MetaNetX MNXR101941

7. ATP:dTDP phosphotransferase (rxn01512_c0), EC 2.7.4.6
   ATP + dTDP <-> ADP + TTP  (cytosol)
   Genes: TRUNC_100__k141_26498_10 or TRUNC_100__k141_52732_4
   KEGG R02093; MetaNetX MNXR101937

8. ATP:dIDP phosphotransferase (rxn02517_c0), EC 2.7.4.6
   ATP + dIDP <-> ADP + dITP  (cytosol)
   Genes: TRUNC_100__k141_26498_10 or TRUNC_100__k141_52732_4
   KEGG R03530; MetaNetX MNXR101934

9. ATP:dADP phosphotransferase (rxn00839_c0), EC 2.7.4.6
   ATP + dADP <-> ADP + dATP  (cytosol)
   Genes: TRUNC_100__k141_26498_10 or TRUNC_100__k141_52732_4
   KEGG R01137; MetaNetX MNXR101940

10. ATP:dGDP phosphotransferase (rxn01353_c0), EC 2.7.4.6
   ATP + dGDP <-> ADP + dGTP  (cytosol)
   Genes: TRUNC_100__k141_26498_10 or TRUNC_100__k141_52732_4
   KEGG R01857; MetaNetX MNXR96118

11. ATP:dCDP phosphotransferase (rxn01673_c0), EC 2.7.4.6
   ATP + dCDP <-> ADP + dCTP  (cytosol)
   Genes: TRUNC_100__k141_26498_10 or TRUNC_100__k141_52732_4
   KEGG R02326; MetaNetX MNXR101939

12. ATP:dUDP phosphotransferase (rxn01678_c0), EC 2.7.4.6
   ATP + dUDP <-> ADP + dUTP  (cytosol)
   Genes: TRUNC_100__k141_26498_10 or TRUNC_100__k141_52732_4
   KEGG R02331; MetaNetX MNXR101938

13. 2'-Deoxyadenosine 5'-diphosphate:oxidized-thioredoxin 2'-oxidoreductase (rxn05231_c0), EC 1.17.4.1
   ADP + trdrd -> H2O + dADP + trdox  (cytosol)
   Genes: TRUNC_100__k141_33300_21 and TRUNC_100__k141_33300_22
   KEGG R02017; MetaNetX MNXR104060

14. 2'-Deoxyribonucleoside diphosphate:oxidized-thioredoxin 2'-oxidoreductase (rxn06641_c0), EC 1.17.4.1
   H2O + trdox + 2'-Deoxyribonucleoside diphosphate <-> trdrd + Ribonucleoside diphosphate  (cytosol)
   Genes: TRUNC_100__k141_33300_21 and TRUNC_100__k141_33300_22
   KEGG R04294; MetaNetX MNXR108790

15. 2'-Deoxyguanosine 5'-diphosphate:oxidized-thioredoxin 2'-oxidoreductase (rxn05233_c0), EC 1.17.4.1
   GDP + trdrd -> H2O + dGDP + trdox  (cytosol)
   Genes: TRUNC_100__k141_33300_21 and TRUNC_100__k141_33300_22
   KEGG R02019; MetaNetX MNXR104062

16. 2'-Deoxyuridine 5'-diphosphate:oxidized-thioredoxin 2'-oxidoreductase (rxn06075_c0), EC 1.17.4.1
   UDP + trdrd -> H2O + dUDP + trdox  (cytosol)
   Genes: TRUNC_100__k141_33300_21 and TRUNC_100__k141_33300_22
   KEGG R02018; MetaNetX MNXR104066

17. 2'-Deoxycytidine diphosphate:oxidized-thioredoxin 2'-oxidoreductase (rxn06076_c0), EC 1.17.4.1
   CDP + trdrd -> H2O + dCDP + trdox  (cytosol)
   Genes: TRUNC_100__k141_33300_21 and TRUNC_100__k141_33300_22
   KEGG R02024; MetaNetX MNXR104064

Genes: TRUNC_100__k141_26498_10, TRUNC_100__k141_52732_4, TRUNC_100__k141_33300_21, TRUNC_100__k141_33300_22